Lysine metabolism in Streptococcus lutetiensis 033
Subsystem of AGORA 1.03 Streptococcus lutetiensis 033, a genome-scale metabolic model of Streptococcus lutetiensis 033. It holds 9 reactions and 6 genes.

1. Lysine biosynthesis AAA pathway 2/AcetylCoA to Lysine (ACCOALYS2)
   N2-Acetyl-L-aminoadipyl-delta-phosphate + NADPH → N2-Acetyl-L-aminoadipate semialdehyde + NADP+ + phosphate  (cytosol)
   Genes: g.206799.CDS.1463

2. N-acetyl-L,L-diaminopimelate deacetylase irreversible (DAPDAi)
   H2O + N6-Acetyl-LL-2,6-diaminoheptanedioate → LL-2,6-Diaminoheptanedioate + acetate  (cytosol)
   Genes: g.206799.CDS.1518

3. diaminopimelate epimerase (DAPE), EC 5.1.1.7
   LL-2,6-Diaminoheptanedioate ⇌ meso-2,6-Diaminoheptanedioate  (cytosol)

4. diaminopimelate decarboxylase (DAPDC), EC 4.1.1.20
   meso-2,6-Diaminoheptanedioate + H+ → CO2 + L-lysinium(1+)  (cytosol)
   Genes: g.206799.CDS.1151

5. dihydrodipicolinate synthase (DHDPS)
   L-Aspartate 4-semialdehyde + pyruvate → 2,3-Dihydrodipicolinate + 2 H2O + H+  (cytosol)
   Genes: g.206799.CDS.1295

6. dihydrodipicolinate reductase (NADPH) (DHDPRy), EC 1.3.1.26
   2,3-Dihydrodipicolinate + H+ + NADPH → NADP+ + 2,3,4,5-Tetrahydrodipicolinate  (cytosol)
   Genes: g.206799.CDS.1043

7. L,L-diaminopimelate aminotransferase (irreversible) (26DAPLLATi)
   L-glutamate(1-) + H2O + H+ + 2,3,4,5-Tetrahydrodipicolinate → LL-2,6-Diaminoheptanedioate + 2-Oxoglutarate  (cytosol)

8. Acetyl-L,L-diaminopimelate aminotransferase (ACEDIPIT)
   2-Oxoglutarate + N6-Acetyl-LL-2,6-diaminoheptanedioate ⇌ N Acetyl L 2 amino 6 oxopimelate + L-glutamate(1-)  (cytosol)
   Genes: g.206799.CDS.315

9. L-2-Amino-6-oxopimelate conversion to 2,3,4,5-Tetrahydrodipicolinate (spontaneous) (L2A6ODs)
   L-2-Amino-6-oxopimelate → H2O + H+ + 2,3,4,5-Tetrahydrodipicolinate  (cytosol)
   Genes: unknown gene